One subsystem of Path2Models BMID000000140594, a genome-scale metabolic model of Mycobacterium sp. (strain JDM601): 20 reactions and 28 genes.
The model assigns no subsystems; reactions are grouped by the KEGG pathway of their KEGG reaction, so a group may be only a fragment of its pathway. Arrows are two-way because the pipeline did not curate directions.

1. D-fructose-1,6-bisphosphate D-glyceraldehyde-3-phosphate-lyase (glycerone-phosphate-forming), EC 4.1.2.13
   D-fructofuranose 1,6-bisphosphate(4-) <=> D-glyceraldehyde 3-phosphate + glycerone phosphate  (intracellular)
   Genes: JDM601_0357 or MetaCyc_GHLX_362_MONOMER

2. D-glyceraldehyde-3-phosphate:NAD+ oxidoreductase (phosphorylating), EC 1.2.1.12, 1.2.1.13, 1.2.1.59
   H(+) + NADH(2-) + 3-phosphonato-D-glyceroyl phosphate(4-) <=> D-glyceraldehyde 3-phosphate + NAD(+) + phosphate  (intracellular)
   Genes: JDM601_2276 or MetaCyc_GHLX_2312_MONOMER

3. D-glyceraldehyde-3-phosphate aldose-ketose-isomerase, EC 5.3.1.1
   glycerone phosphate <=> D-glyceraldehyde 3-phosphate  (intracellular)
   Genes: JDM601_2274 or MetaCyc_GHLX_2310_MONOMER

4. Sedoheptulose-7-phosphate:D-glyceraldehyde-3-phosphate glycolaldehyde transferase, EC 2.2.1.1
   sedoheptulose 7-phosphate(2-) + D-glyceraldehyde 3-phosphate <=> D-xylulose 5-phosphate(2-) + D-ribose 5-phosphate  (intracellular)
   Genes: JDM601_2267

5. D-ribose-5-phosphate aldose-ketose-isomerase, EC 5.3.1.20, 5.3.1.6
   D-ribulose 5-phosphate(2-) <=> D-ribose 5-phosphate  (intracellular)
   Genes: JDM601_1443

6. D-Ribulose-5-phosphate 3-epimerase, EC 5.1.3.1
   D-xylulose 5-phosphate(2-) <=> D-ribulose 5-phosphate(2-)  (intracellular)
   Genes: JDM601_2290

7. D-Fructose 6-phosphate:D-glyceraldehyde-3-phosphate glycolaldehyde transferase, EC 2.2.1.1
   D-xylulose 5-phosphate(2-) + D-erythrose 4-phosphate(2-) <=> D-glyceraldehyde 3-phosphate + beta-D-fructofuranose 6-phosphate(2-)  (intracellular)
   Genes: JDM601_2267 or MetaCyc_GHLX_2303_MONOMER

8. D-glyceraldehyde-3-phosphate:NADP+ oxidoreductase (phosphorylating), EC 1.2.1.13, 1.2.1.59
   H(+) + 3-phosphonato-D-glyceroyl phosphate(4-) + NADPH <=> NADP(+) + D-glyceraldehyde 3-phosphate + phosphate  (intracellular)
   Genes: JDM601_2276

9. (S)-malate:NADP+ oxidoreductase, EC 1.1.1.299, 1.1.1.82
   H(+) + oxaloacetate + NADPH <=> NADP(+) + (S)-malate  (intracellular)
   Genes: JDM601_1212 or MetaCyc_GHLX_1229_MONOMER

10. (S)-malate:NAD+ oxidoreductase, EC 1.1.1.299, 1.1.1.37, 1.1.1.38
   H(+) + NADH(2-) + oxaloacetate <=> NAD(+) + (S)-malate  (intracellular)
   Genes: JDM601_1212

11. (S)-malate:NAD+ oxidoreductase (decarboxylating), EC 1.1.1.38, 1.1.1.39, 1.1.1.40, 4.1.1.3
   NAD(+) + (S)-malate <=> NADH(2-) + CO(2) + pyruvate  (intracellular)
   Genes: JDM601_1213 or JDM601_1878 or MetaCyc_GHLX_1229_MONOMER

12. ATP:oxaloacetate carboxy-lyase (transphosphorylating;phosphoenolpyruvate-forming), EC 4.1.1.49
   CO(2) + ADP + phosphoenolpyruvate <=> ATP + oxaloacetate  (intracellular)
   Genes: JDM601_0174

13. phosphate:oxaloacetate carboxy-lyase (adding phosphate;phosphoenolpyruvate-forming), EC 4.1.1.31
   H(+) + oxaloacetate + phosphate <=> CO(2) + H2O + phosphoenolpyruvate  (intracellular)
   Genes: JDM601_0174

14. (S)-Malate:NADP+ oxidoreductase(oxaloacetate-decarboxylating), EC 1.1.1.38, 1.1.1.39, 1.1.1.40, 4.1.1.3
   CO(2) + pyruvate + NADPH <=> NADP(+) + (S)-malate  (intracellular)
   Genes: MetaCyc_GHLX_1229_MONOMER

15. ATP:pyruvate,phosphate phosphotransferase, EC 2.7.9.1
   pyruvate + ATP + phosphate <=> H(+) + diphosphate(3-) + AMP + phosphoenolpyruvate  (intracellular)
   Genes: JDM601_3758 or JDM601_3815 or MetaCyc_GHLX_3803_MONOMER or MetaCyc_GHLX_3860_MONOMER

16. L-Aspartate:2-oxoglutarate aminotransferase, EC 2.6.1.1
   oxaloacetate + L-glutamate <=> 2-oxoglutarate + L-aspartate(1-)  (intracellular)
   Genes: JDM601_0329 or MetaCyc_GHLX_334_MONOMER or MetaCyc_GHLX_3768_MONOMER

17. L-Alanine:2-oxoglutarate aminotransferase, EC 2.6.1.2
   pyruvate + L-glutamate <=> 2-oxoglutarate + L-alanine zwitterion  (intracellular)
   Genes: JDM601_0329

18. D-Fructose-1,6-bisphosphate 1-phosphohydrolase, EC 3.1.3.11
   H2O + D-fructofuranose 1,6-bisphosphate(4-) <=> beta-D-fructofuranose 6-phosphate(2-) + phosphate  (intracellular)
   Genes: JDM601_1051 or JDM601_0646 or JDM601_2732 or MetaCyc_GHLX_1068_MONOMER

19. Sedoheptulose 1,7-bisphosphate D-glyceraldehyde-3-phosphate-lyase, EC 4.1.2.-, 4.1.2.13
   D-erythrose 4-phosphate(2-) + glycerone phosphate <=> sedoheptulose 1,7-bisphosphate(4-)  (intracellular)
   Genes: JDM601_0357

20. ATP:3-phospho-D-glycerate 1-phosphotransferase, EC 2.7.2.3
   3-phosphonato-D-glyceroyl phosphate(4-) + ADP <=> 3-phospho-D-glycerate + ATP  (intracellular)
   Genes: JDM601_2275 or MetaCyc_GHLX_2311_MONOMER

Genes: JDM601_0357, MetaCyc_GHLX_362_MONOMER, JDM601_2276, MetaCyc_GHLX_2312_MONOMER, JDM601_2274, MetaCyc_GHLX_2310_MONOMER, JDM601_1051, JDM601_0646, JDM601_2732, MetaCyc_GHLX_1068_MONOMER, JDM601_2275, MetaCyc_GHLX_2311_MONOMER, JDM601_1212, JDM601_2267, JDM601_1443, JDM601_2290, MetaCyc_GHLX_2303_MONOMER, JDM601_0329, JDM601_3758, JDM601_3815, MetaCyc_GHLX_3803_MONOMER, MetaCyc_GHLX_3860_MONOMER, JDM601_1213, JDM601_1878, MetaCyc_GHLX_1229_MONOMER, JDM601_0174, MetaCyc_GHLX_334_MONOMER, MetaCyc_GHLX_3768_MONOMER

Subsystem: Carbon fixation in photosynthetic organisms